kegg_model (ArnaudBelcour/kegg2bipartitegraph): Fatty acid degradation
Organism: an organism or community that the file does not name
47 reactions and 62 genes.

1. (S)-3-hydroxytetradecanoyl-CoA hydro-lyase
   (S)-3-Hydroxytetradecanoyl-CoA -> trans-Tetradec-2-enoyl-CoA + H2O  (cytosol)
   Genes: K01692 or K01782 or K01825 or K07511 or K07514 or K07515 or K10527 or K13767

2. (S)-3-hydroxybutanoyl-CoA 3-epimerase
   (S)-3-Hydroxybutanoyl-CoA -> (R)-3-Hydroxybutanoyl-CoA  (cytosol)
   Genes: K01782 or K01825

3. (S)-hydroxyhexanoyl-CoA hydro-lyase
   (S)-Hydroxyhexanoyl-CoA -> trans-Hex-2-enoyl-CoA + H2O  (cytosol)
   Genes: K01692 or K01782 or K01825 or K07511 or K07514 or K07515 or K10527

4. (S)-3-hydroxybutanoyl-CoA:NAD+ oxidoreductase
   (S)-3-Hydroxybutanoyl-CoA + NAD+ -> Acetoacetyl-CoA + NADH + H+  (cytosol)
   Genes: K00022 or K01782 or K01825 or K07514 or K07516 or K10527 or K15016

5. decanoyl-CoA:acetyl-CoA C-acyltransferase
   Decanoyl-CoA + Acetyl-CoA -> CoA + 3-Oxododecanoyl-CoA  (cytosol)
   Genes: K00632 or K07508 or K07509 or K07513

6. butanoyl-CoA:electron-transfer flavoprotein 2,3-oxidoreductase
   Butanoyl-CoA + FAD -> FADH2 + Crotonoyl-CoA  (cytosol)
   Genes: K00232 or K00248 or K00249 or K06445 or K09478

7. (S)-3-hydroxyhexadecanoyl-CoA hydro-lyase
   (S)-3-Hydroxyhexadecanoyl-CoA -> trans-Hexadec-2-enoyl-CoA + H2O  (cytosol)
   Genes: K01692 or K01782 or K01825 or K07511 or K07514 or K07515 or K10527 or K13767

8. octanoyl-CoA:acetyl-CoA C-acyltransferase
   Octanoyl-CoA + Acetyl-CoA -> CoA + 3-Oxodecanoyl-CoA  (cytosol)
   Genes: K00632 or K07508 or K07509 or K07513

9. (S)-hydroxyhexanoyl-CoA:NAD+ oxidoreductase
   (S)-Hydroxyhexanoyl-CoA + NAD+ -> 3-Oxohexanoyl-CoA + NADH + H+  (cytosol)
   Genes: K00022 or K01782 or K01825 or K07514 or K07515 or K07516 or K10527

10. tetradecanoyl-CoA:electron-transfer flavoprotein 2,3-oxidoreductase
   Tetradecanoyl-CoA + FAD -> trans-Tetradec-2-enoyl-CoA + FADH2  (cytosol)
   Genes: K00232 or K00249 or K00255 or K06445 or K09479

11. (S)-hydroxydecanoyl-CoA hydro-lyase
   (S)-Hydroxydecanoyl-CoA -> trans-Dec-2-enoyl-CoA + H2O  (cytosol)
   Genes: K01692 or K01782 or K01825 or K07511 or K07514 or K07515 or K10527 or K13767

12. hexanoyl-CoA:acetyl-CoA C-acyltransferase
   Hexanoyl-CoA + Acetyl-CoA -> CoA + 3-Oxooctanoyl-CoA  (cytosol)
   Genes: K00632 or K07508 or K07509 or K07513

13. lauroyl-CoA:acetyl-CoA C-acyltransferase
   Lauroyl-CoA + Acetyl-CoA -> CoA + 3-Oxotetradecanoyl-CoA  (cytosol)
   Genes: K00632 or K07508 or K07509 or K07513

14. long-chain-fatty-acid:[acyl-carrier-protein] ligase (AMP-forming)
   ATP + Long-chain fatty acid + Acyl-carrier protein -> AMP + Diphosphate + Long-chain acyl-[acyl-carrier protein]  (cytosol)
   Genes: K01909 or K05939

15. (S)-3-hydroxydodecanoyl-CoA:NAD+ oxidoreductase
   (S)-3-Hydroxydodecanoyl-CoA + NAD+ -> 3-Oxododecanoyl-CoA + NADH + H+  (cytosol)
   Genes: K00022 or K01782 or K01825 or K07514 or K07515 or K07516 or K10527

16. myristoyl-CoA:acetylCoA C-myristoyltransferase
   Tetradecanoyl-CoA + Acetyl-CoA -> CoA + 3-Oxopalmitoyl-CoA  (cytosol)
   Genes: K00632 or K07508 or K07509 or K07513

17. butanoyl-CoA:acetyl-CoA C-butanoyltransferase
   Acetyl-CoA + Butanoyl-CoA -> CoA + 3-Oxohexanoyl-CoA  (cytosol)
   Genes: K00626 or K00632 or K07508 or K07509 or K07513

18. lauroyl-CoA:electron-transfer flavoprotein 2,3-oxidoreductase
   Lauroyl-CoA + FAD -> 2-trans-Dodecenoyl-CoA + FADH2  (cytosol)
   Genes: K00232 or K00249 or K00255 or K06445

19. (S)-3-hydroxybutanoyl-CoA hydro-lyase
   (S)-3-Hydroxybutanoyl-CoA -> Crotonoyl-CoA + H2O  (cytosol)
   Genes: K01692 or K01715 or K01782 or K01825 or K07511 or K07514 or K07515 or K10527 or K13767 or K15016

20. alkane,reduced-rubredoxin:oxygen 1-oxidoreductase
   Alkane + 2 Reduced rubredoxin + Oxygen + 2 H+ -> 2 Oxidized rubredoxin + Primary alcohol + H2O  (cytosol)
   Genes: K00496

21. primary alcohol:acceptor oxidoreductase
   Primary alcohol + Acceptor -> Aldehyde + Reduced acceptor  (cytosol)

22. aldehyde:NAD+ oxidoreductase
   Aldehyde + NAD+ + H2O -> Fatty acid + NADH + H+  (cytosol)
   Genes: K00128 or K00149 or K14085

23. fatty acid,reduced rubredoxin:oxygen oxidoreductase (omega-hydroxylating)
   Fatty acid + Oxygen + 2 Reduced rubredoxin + 2 H+ -> omega-Hydroxy fatty acid + 2 Oxidized rubredoxin + H2O  (cytosol)
   Genes: K00496

24. fatty acid,[reduced NADPH---hemoprotein reductase]:oxygen oxidoreductase (omega-hydroxylating)
   Fatty acid + Oxygen + [Reduced NADPH---hemoprotein reductase] -> omega-Hydroxy fatty acid + [Oxidized NADPH---hemoprotein reductase] + H2O  (cytosol)
   Genes: K07422 or K07425 or K15401 or K20495 or K22887

25. fatty acid,reduced-flaboprotein:oxygen oxidoreductase (RH-hydroxylating or -epoxidizing)
   [Reduced NADPH---hemoprotein reductase] + Fatty acid + Oxygen -> alpha-Hydroxy fatty acid + [Oxidized NADPH---hemoprotein reductase] + H2O  (cytosol)
   Genes: K14338

26. aldehyde:quinone oxidoreductase
   Aldehyde + Quinone + H2O -> Fatty acid + Hydroquinone  (cytosol)

27. primary_alcohol:NAD+ oxidoreductase
   Primary alcohol + NAD+ -> Aldehyde + NADH + H+  (cytosol)
   Genes: K00001 or K00121 or K04072 or K13951 or K13952 or K13953 or K13954 or K13980 or K18857

28. glutarate:CoA ligase (ADP-forming)
   ATP + Glutarate + CoA -> ADP + Orthophosphate + Glutaryl-CoA  (cytosol)

29. glutaryl-CoA:electron-transfer flavoprotein 2,3-oxidoreductase (decarboxylating)
   Glutaryl-CoA + FAD -> FADH2 + Crotonoyl-CoA + CO2  (cytosol)
   Genes: K00252

30. acetyl-CoA:acetyl-CoA C-acetyltransferase
   2 Acetyl-CoA -> CoA + Acetoacetyl-CoA  (cytosol)
   Genes: K00626 or K00632 or K07508 or K07509 or K07513

31. (S)-3-hydroxydodecanoyl-CoA hydro-lyase
   (S)-3-Hydroxydodecanoyl-CoA -> 2-trans-Dodecenoyl-CoA + H2O  (cytosol)
   Genes: K01692 or K01782 or K01825 or K07511 or K07514 or K07515 or K10527 or K13767

32. octanoyl-CoA:electron-transfer flavoprotein 2-oxidoreductase
   Octanoyl-CoA + FAD -> trans-Oct-2-enoyl-CoA + FADH2  (cytosol)
   Genes: K00232 or K00249 or K00255 or K06445

33. (S)-3-hydroxytetradecanoyl-CoA:NAD+ oxidoreductase
   (S)-3-Hydroxytetradecanoyl-CoA + NAD+ -> 3-Oxotetradecanoyl-CoA + NADH  (cytosol)
   Genes: K00022 or K01782 or K01825 or K07514 or K07515 or K07516 or K10527

34. rubredoxin:NAD+ oxidoreductase
   2 Reduced rubredoxin + NAD+ + H+ -> 2 Oxidized rubredoxin + NADH  (cytosol)
   Genes: K00529 or K00530 or K05297 or K21738 or K22567

35. (S)-3-hydroxyhexadecanoyl-CoA:NAD+ oxidoreductase
   (S)-3-Hydroxyhexadecanoyl-CoA + NAD+ -> 3-Oxopalmitoyl-CoA + NADH + H+  (cytosol)
   Genes: K00022 or K01782 or K01825 or K07514 or K07515 or K07516 or K10527

36. (S)-hydroxydecanoyl-CoA:NAD+ oxidoreductase
   (S)-Hydroxydecanoyl-CoA + NAD+ -> 3-Oxodecanoyl-CoA + NADH + H+  (cytosol)
   Genes: K00022 or K07514 or K07515 or K07516 or K10527

37. (S)-hydroxyoctanoyl-CoA:NAD+ oxidoreductase
   (S)-3-Hydroxyoctanoyl-CoA + NAD+ -> 3-Oxooctanoyl-CoA + NADH + H+  (cytosol)
   Genes: K00022 or K01782 or K01825 or K07514 or K07515 or K07516 or K10527

38. (S)-hydroxyoctanoyl-CoA hydro-lyase
   (S)-3-Hydroxyoctanoyl-CoA -> trans-Oct-2-enoyl-CoA + H2O  (cytosol)
   Genes: K01692 or K01782 or K01825 or K07511 or K07514 or K07515 or K10527 or K13767

39. decanoyl-CoA:electron-transfer flavoprotein 2,3-oxidoreductase
   Decanoyl-CoA + FAD -> trans-Dec-2-enoyl-CoA + FADH2  (cytosol)
   Genes: K00232 or K00249 or K00255 or K06445

40. hexadecanol:NAD+ oxidoreductase
   1-Hexadecanol + NAD+ -> Hexadecanal + NADH + H+  (cytosol)

41. palmitaldehyde:NAD+ oxidoreductase
   Hexadecanal + NAD+ + H2O -> Hexadecanoic acid + NADH + H+  (cytosol)

42. palmitate:CoA ligase (AMP-forming)
   ATP + Hexadecanoic acid + CoA -> AMP + Palmitoyl-CoA + Diphosphate  (cytosol)
   Genes: K01897 or K15013 or K28161

43. palmitoyl-CoA:L-carnitine O-palmitoyltransferase
   Palmitoyl-CoA + L-Carnitine -> CoA + L-Palmitoylcarnitine  (cytosol)
   Genes: K08765 or K08766 or K19523 or K19524

44. palmitoyl-CoA:electron-transfer flavoprotein 2,3-oxidoreductase
   Palmitoyl-CoA + FAD -> trans-Hexadec-2-enoyl-CoA + FADH2  (cytosol)
   Genes: K00232 or K00249 or K00255 or K06445 or K09479

45. cis,cis-3,6-dodecadienoyl-CoA delta3-cis-delta2-trans-isomerase
   cis,cis-3,6-Dodecadienoyl-CoA -> trans,cis-Lauro-2,6-dienoyl-CoA  (cytosol)
   Genes: K01825 or K07514 or K07517 or K13238 or K13239 or K18880

46. hexanoyl-CoA:electron-transfer flavoprotein 2,3-oxidoreductase
   Hexanoyl-CoA + FAD -> trans-Hex-2-enoyl-CoA + FADH2  (cytosol)
   Genes: K00232 or K00248 or K00249 or K00255 or K06445 or K09478

47. rubredoxin:NADP+ oxidoreductase
   2 Reduced rubredoxin + NADP+ + H+ -> 2 Oxidized rubredoxin + NADPH  (cytosol)
   Genes: K00530